A KEGG organism pathway
Organism: Phoxinus phoxinus (Eurasian minnow)
The steps and any description are KEGG's general ones. This genome's genes are matched to them by orthology.
Only part of this genome's gene assignments is listed here.

## Reaction sequence 1
1. Acetyl-[acyl-carrier protein] + Malonyl-[acyl-carrier protein] => Acetoacetyl-[acp]. Acetyl-[acyl-carrier protein] + Malonyl-[acyl-carrier protein] <=> Acetoacetyl-[acp] + CO2 + Acyl-carrier protein (R04355, EC 2.3.1.179, 2.3.1.85). Catalysed by fatty acid synthase, animal type: fasn (306989412); 3-oxoacyl-[acyl-carrier-protein] synthase II: oxsm (306987114).
2. Acetoacetyl-[acp] => (3R)-3-Hydroxybutanoyl-[acyl-carrier protein]. (3R)-3-Hydroxybutanoyl-[acyl-carrier protein] + NADP+ <=> Acetoacetyl-[acp] + NADPH + H+ (R04533, EC 2.3.1.85). Catalysed by fatty acid synthase, animal type: fasn.
3. (3R)-3-Hydroxybutanoyl-[acyl-carrier protein] => But-2-enoyl-[acyl-carrier protein]. (3R)-3-Hydroxybutanoyl-[acyl-carrier protein] <=> But-2-enoyl-[acyl-carrier protein] + H2O (R04428, EC 2.3.1.85). Catalysed by fatty acid synthase, animal type: fasn.
4. But-2-enoyl-[acyl-carrier protein] => Butyryl-[acp]. Butyryl-[acp] + NADP+ <=> But-2-enoyl-[acyl-carrier protein] + NADPH + H+ (R04430, EC 2.3.1.85, 1.3.1.-). Catalysed by fatty acid synthase, animal type: fasn; mitochondrial enoyl-[acyl-carrier protein] reductase / trans-2-enoyl-CoA reductase: LOC306983393 (306983393), mecr (307005009).
5. Butyryl-[acp] + Malonyl-[acyl-carrier protein] => 3-Oxohexanoyl-[acp]. Butyryl-[acp] + Malonyl-[acyl-carrier protein] <=> 3-Oxohexanoyl-[acp] + CO2 + Acyl-carrier protein (R04952, EC 2.3.1.179, 2.3.1.85). Catalysed by fatty acid synthase, animal type: fasn; 3-oxoacyl-[acyl-carrier-protein] synthase II: oxsm.
6. 3-Oxohexanoyl-[acp] => (3R)-3-Hydroxyhexanoyl-[acyl-carrier protein]. (3R)-3-Hydroxyhexanoyl-[acyl-carrier protein] + NADP+ <=> 3-Oxohexanoyl-[acp] + NADPH + H+ (R04953, EC 2.3.1.85). Catalysed by fatty acid synthase, animal type: fasn.
7. (3R)-3-Hydroxyhexanoyl-[acyl-carrier protein] => trans-Hex-2-enoyl-[acp]. (3R)-3-Hydroxyhexanoyl-[acyl-carrier protein] <=> trans-Hex-2-enoyl-[acp] + H2O (R04954, EC 2.3.1.85). Catalysed by fatty acid synthase, animal type: fasn.
8. trans-Hex-2-enoyl-[acp] => Hexanoyl-[acp]. Hexanoyl-[acp] + NADP+ <=> trans-Hex-2-enoyl-[acp] + NADPH + H+ (R04956, EC 2.3.1.85, 1.3.1.-). Catalysed by fatty acid synthase, animal type: fasn; mitochondrial enoyl-[acyl-carrier protein] reductase / trans-2-enoyl-CoA reductase: LOC306983393, mecr.
9. Hexanoyl-[acp] + Malonyl-[acyl-carrier protein] => 3-Oxooctanoyl-[acp]. Hexanoyl-[acp] + Malonyl-[acyl-carrier protein] <=> 3-Oxooctanoyl-[acp] + CO2 + Acyl-carrier protein (R04957, EC 2.3.1.179, 2.3.1.85). Catalysed by fatty acid synthase, animal type: fasn; 3-oxoacyl-[acyl-carrier-protein] synthase II: oxsm.
10. 3-Oxooctanoyl-[acp] => (3R)-3-Hydroxyoctanoyl-[acyl-carrier protein]. (3R)-3-Hydroxyoctanoyl-[acyl-carrier protein] + NADP+ <=> 3-Oxooctanoyl-[acp] + NADPH + H+ (R04536, EC 2.3.1.85). Catalysed by fatty acid synthase, animal type: fasn.
11. (3R)-3-Hydroxyoctanoyl-[acyl-carrier protein] => trans-Oct-2-enoyl-[acp]. (3R)-3-Hydroxyoctanoyl-[acyl-carrier protein] <=> trans-Oct-2-enoyl-[acp] + H2O (R04537, EC 2.3.1.85). Catalysed by fatty acid synthase, animal type: fasn.
12. trans-Oct-2-enoyl-[acp] => Octanoyl-[acp]. Octanoyl-[acp] + NADP+ <=> trans-Oct-2-enoyl-[acp] + NADPH + H+ (R04959, EC 2.3.1.85, 1.3.1.-). Catalysed by fatty acid synthase, animal type: fasn; mitochondrial enoyl-[acyl-carrier protein] reductase / trans-2-enoyl-CoA reductase: LOC306983393, mecr.
13. Octanoyl-[acp] + Malonyl-[acyl-carrier protein] => 3-Oxodecanoyl-[acp]. Octanoyl-[acp] + Malonyl-[acyl-carrier protein] <=> 3-Oxodecanoyl-[acp] + CO2 + Acyl-carrier protein (R04960, EC 2.3.1.179, 2.3.1.85). Catalysed by fatty acid synthase, animal type: fasn; 3-oxoacyl-[acyl-carrier-protein] synthase II: oxsm.
14. 3-Oxodecanoyl-[acp] => (3R)-3-Hydroxydecanoyl-[acyl-carrier protein]. (3R)-3-Hydroxydecanoyl-[acyl-carrier protein] + NADP+ <=> 3-Oxodecanoyl-[acp] + NADPH (R04534, EC 2.3.1.85). Catalysed by fatty acid synthase, animal type: fasn.
15. (3R)-3-Hydroxydecanoyl-[acyl-carrier protein] => trans-Dec-2-enoyl-[acp]. (3R)-3-Hydroxydecanoyl-[acyl-carrier protein] <=> trans-Dec-2-enoyl-[acp] + H2O (R04535, EC 2.3.1.85). Catalysed by fatty acid synthase, animal type: fasn.
16. trans-Dec-2-enoyl-[acp] => Decanoyl-[acp]. Decanoyl-[acp] + NADP+ <=> trans-Dec-2-enoyl-[acp] + NADPH + H+ (R04962, EC 2.3.1.85, 1.3.1.-). Catalysed by fatty acid synthase, animal type: fasn; mitochondrial enoyl-[acyl-carrier protein] reductase / trans-2-enoyl-CoA reductase: LOC306983393, mecr.
17. Decanoyl-[acp] + Malonyl-[acyl-carrier protein] => 3-Oxododecanoyl-[acp]. Decanoyl-[acp] + Malonyl-[acyl-carrier protein] <=> 3-Oxododecanoyl-[acp] + CO2 + Acyl-carrier protein (R04963, EC 2.3.1.179, 2.3.1.85). Catalysed by fatty acid synthase, animal type: fasn; 3-oxoacyl-[acyl-carrier-protein] synthase II: oxsm.
18. 3-Oxododecanoyl-[acp] => (3R)-3-Hydroxydodecanoyl-[acyl-carrier protein]. (3R)-3-Hydroxydodecanoyl-[acyl-carrier protein] + NADP+ <=> 3-Oxododecanoyl-[acp] + NADPH + H+ (R04964, EC 2.3.1.85). Catalysed by fatty acid synthase, animal type: fasn.
19. (3R)-3-Hydroxydodecanoyl-[acyl-carrier protein] => trans-Dodec-2-enoyl-[acp]. (3R)-3-Hydroxydodecanoyl-[acyl-carrier protein] <=> trans-Dodec-2-enoyl-[acp] + H2O (R04965, EC 2.3.1.85). Catalysed by fatty acid synthase, animal type: fasn.
20. trans-Dodec-2-enoyl-[acp] => Dodecanoyl-[acyl-carrier protein]. Dodecanoyl-[acyl-carrier protein] + NADP+ <=> trans-Dodec-2-enoyl-[acp] + NADPH + H+ (R04725, EC 2.3.1.85, 1.3.1.-). Catalysed by fatty acid synthase, animal type: fasn; mitochondrial enoyl-[acyl-carrier protein] reductase / trans-2-enoyl-CoA reductase: LOC306983393, mecr.
21. Dodecanoyl-[acyl-carrier protein] + Malonyl-[acyl-carrier protein] => 3-Oxotetradecanoyl-[acp]. Dodecanoyl-[acyl-carrier protein] + Malonyl-[acyl-carrier protein] <=> 3-Oxotetradecanoyl-[acp] + CO2 + Acyl-carrier protein (R04726, EC 2.3.1.179, 2.3.1.85). Catalysed by fatty acid synthase, animal type: fasn; 3-oxoacyl-[acyl-carrier-protein] synthase II: oxsm.
22. 3-Oxotetradecanoyl-[acp] => (3R)-3-Hydroxytetradecanoyl-[acyl-carrier protein]. (3R)-3-Hydroxytetradecanoyl-[acyl-carrier protein] + NADP+ <=> 3-Oxotetradecanoyl-[acp] + NADPH + H+ (R04566, EC 2.3.1.85). Catalysed by fatty acid synthase, animal type: fasn.
23. (3R)-3-Hydroxytetradecanoyl-[acyl-carrier protein] => trans-Tetradec-2-enoyl-[acp]. (3R)-3-Hydroxytetradecanoyl-[acyl-carrier protein] <=> trans-Tetradec-2-enoyl-[acp] + H2O (R04568, EC 2.3.1.85). Catalysed by fatty acid synthase, animal type: fasn.
24. trans-Tetradec-2-enoyl-[acp] => Tetradecanoyl-[acp]. Tetradecanoyl-[acp] + NADP+ <=> trans-Tetradec-2-enoyl-[acp] + NADPH + H+ (R04967, EC 2.3.1.85, 1.3.1.-). Catalysed by fatty acid synthase, animal type: fasn; mitochondrial enoyl-[acyl-carrier protein] reductase / trans-2-enoyl-CoA reductase: LOC306983393, mecr.
25. Tetradecanoyl-[acp] + Malonyl-[acyl-carrier protein] => 3-Oxohexadecanoyl-[acp]. Tetradecanoyl-[acp] + Malonyl-[acyl-carrier protein] <=> 3-Oxohexadecanoyl-[acp] + CO2 + Acyl-carrier protein (R04968, EC 2.3.1.179, 2.3.1.85). Catalysed by fatty acid synthase, animal type: fasn; 3-oxoacyl-[acyl-carrier-protein] synthase II: oxsm.
26. 3-Oxohexadecanoyl-[acp] => (3R)-3-Hydroxypalmitoyl-[acyl-carrier protein]. (3R)-3-Hydroxypalmitoyl-[acyl-carrier protein] + NADP+ <=> 3-Oxohexadecanoyl-[acp] + NADPH + H+ (R04543, EC 2.3.1.85). Catalysed by fatty acid synthase, animal type: fasn.
27. (3R)-3-Hydroxypalmitoyl-[acyl-carrier protein] => trans-Hexadec-2-enoyl-[acp]. (3R)-3-Hydroxypalmitoyl-[acyl-carrier protein] <=> trans-Hexadec-2-enoyl-[acp] + H2O (R04544, EC 2.3.1.85). Catalysed by fatty acid synthase, animal type: fasn.
28. trans-Hexadec-2-enoyl-[acp] => Hexadecanoyl-[acp]. Hexadecanoyl-[acp] + NADP+ <=> trans-Hexadec-2-enoyl-[acp] + NADPH + H+ (R04970, EC 2.3.1.85, 1.3.1.-). Catalysed by fatty acid synthase, animal type: fasn; mitochondrial enoyl-[acyl-carrier protein] reductase / trans-2-enoyl-CoA reductase: LOC306983393, mecr.

## Reaction sequence 2
1. Palmitoyl-CoA => trans-Hexadec-2-enoyl-CoA. Palmitoyl-CoA + FAD <=> trans-Hexadec-2-enoyl-CoA + FADH2 (R01279, EC 1.3.3.6). Catalysed by acyl-CoA oxidase: acox3 (306994038), acox1 (307006528).
2. trans-Hexadec-2-enoyl-CoA <=> (S)-3-Hydroxyhexadecanoyl-CoA. (S)-3-Hydroxyhexadecanoyl-CoA <=> trans-Hexadec-2-enoyl-CoA + H2O (R04738, EC 4.2.1.17). Catalysed by enoyl-CoA hydratase / 3-hydroxyacyl-CoA dehydrogenase / 3,2-trans-enoyl-CoA isomerase: ehhadh (307001566).
3. (S)-3-Hydroxyhexadecanoyl-CoA <=> 3-Oxopalmitoyl-CoA. (S)-3-Hydroxyhexadecanoyl-CoA + NAD+ <=> 3-Oxopalmitoyl-CoA + NADH + H+ (R04737, EC 1.1.1.35). Catalysed by enoyl-CoA hydratase / 3-hydroxyacyl-CoA dehydrogenase / 3,2-trans-enoyl-CoA isomerase: ehhadh.
4. 3-Oxopalmitoyl-CoA <=> Tetradecanoyl-CoA + Acetyl-CoA. Tetradecanoyl-CoA + Acetyl-CoA <=> CoA + 3-Oxopalmitoyl-CoA (R03991, EC 2.3.1.16). Catalysed by acetyl-CoA acyltransferase 2: acaa2 (307011166).
5. Tetradecanoyl-CoA => trans-Tetradec-2-enoyl-CoA. Tetradecanoyl-CoA + FAD <=> trans-Tetradec-2-enoyl-CoA + FADH2 (R03990, EC 1.3.3.6). Catalysed by acyl-CoA oxidase: acox3, acox1.
6. trans-Tetradec-2-enoyl-CoA <=> (S)-3-Hydroxytetradecanoyl-CoA. (S)-3-Hydroxytetradecanoyl-CoA <=> trans-Tetradec-2-enoyl-CoA + H2O (R04740, EC 4.2.1.17). Catalysed by enoyl-CoA hydratase / 3-hydroxyacyl-CoA dehydrogenase / 3,2-trans-enoyl-CoA isomerase: ehhadh.
7. (S)-3-Hydroxytetradecanoyl-CoA <=> 3-Oxotetradecanoyl-CoA. (S)-3-Hydroxytetradecanoyl-CoA + NAD+ <=> 3-Oxotetradecanoyl-CoA + NADH (R04739, EC 1.1.1.35). Catalysed by enoyl-CoA hydratase / 3-hydroxyacyl-CoA dehydrogenase / 3,2-trans-enoyl-CoA isomerase: ehhadh.
8. 3-Oxotetradecanoyl-CoA <=> Lauroyl-CoA + Acetyl-CoA. Lauroyl-CoA + Acetyl-CoA <=> CoA + 3-Oxotetradecanoyl-CoA (R03858, EC 2.3.1.16). Catalysed by acetyl-CoA acyltransferase 2: acaa2.
9. Lauroyl-CoA => 2-trans-Dodecenoyl-CoA. Lauroyl-CoA + FAD <=> 2-trans-Dodecenoyl-CoA + FADH2 (R03857, EC 1.3.3.6). Catalysed by acyl-CoA oxidase: acox3, acox1.
10. 2-trans-Dodecenoyl-CoA <=> (S)-3-Hydroxydodecanoyl-CoA. (S)-3-Hydroxydodecanoyl-CoA <=> 2-trans-Dodecenoyl-CoA + H2O (R04170, EC 4.2.1.17). Catalysed by enoyl-CoA hydratase / 3-hydroxyacyl-CoA dehydrogenase / 3,2-trans-enoyl-CoA isomerase: ehhadh.
11. (S)-3-Hydroxydodecanoyl-CoA <=> 3-Oxododecanoyl-CoA. (S)-3-Hydroxydodecanoyl-CoA + NAD+ <=> 3-Oxododecanoyl-CoA + NADH + H+ (R04741, EC 1.1.1.35). Catalysed by enoyl-CoA hydratase / 3-hydroxyacyl-CoA dehydrogenase / 3,2-trans-enoyl-CoA isomerase: ehhadh.
12. 3-Oxododecanoyl-CoA <=> Decanoyl-CoA + Acetyl-CoA. Decanoyl-CoA + Acetyl-CoA <=> CoA + 3-Oxododecanoyl-CoA (R04742, EC 2.3.1.16). Catalysed by acetyl-CoA acyltransferase 2: acaa2.
13. Decanoyl-CoA => trans-Dec-2-enoyl-CoA. Decanoyl-CoA + FAD <=> trans-Dec-2-enoyl-CoA + FADH2 (R04754, EC 1.3.3.6). Catalysed by acyl-CoA oxidase: acox3, acox1.
14. trans-Dec-2-enoyl-CoA <=> (S)-Hydroxydecanoyl-CoA. (S)-Hydroxydecanoyl-CoA <=> trans-Dec-2-enoyl-CoA + H2O (R04744, EC 4.2.1.17). Catalysed by enoyl-CoA hydratase / 3-hydroxyacyl-CoA dehydrogenase / 3,2-trans-enoyl-CoA isomerase: ehhadh.
15. (S)-Hydroxydecanoyl-CoA <=> 3-Oxodecanoyl-CoA. (S)-Hydroxydecanoyl-CoA + NAD+ <=> 3-Oxodecanoyl-CoA + NADH + H+ (R04743, EC 1.1.1.35). Catalysed by enoyl-CoA hydratase / 3-hydroxyacyl-CoA dehydrogenase / 3,2-trans-enoyl-CoA isomerase: ehhadh.
16. 3-Oxodecanoyl-CoA <=> Octanoyl-CoA + Acetyl-CoA. Octanoyl-CoA + Acetyl-CoA <=> CoA + 3-Oxodecanoyl-CoA (R03778, EC 2.3.1.16). Catalysed by acetyl-CoA acyltransferase 2: acaa2.
17. Octanoyl-CoA => trans-Oct-2-enoyl-CoA. Octanoyl-CoA + FAD <=> trans-Oct-2-enoyl-CoA + FADH2 (R03777, EC 1.3.3.6). Catalysed by acyl-CoA oxidase: acox3, acox1.
18. trans-Oct-2-enoyl-CoA <=> (S)-3-Hydroxyoctanoyl-CoA. (S)-3-Hydroxyoctanoyl-CoA <=> trans-Oct-2-enoyl-CoA + H2O (R04746, EC 4.2.1.17). Catalysed by enoyl-CoA hydratase / 3-hydroxyacyl-CoA dehydrogenase / 3,2-trans-enoyl-CoA isomerase: ehhadh.
19. (S)-3-Hydroxyoctanoyl-CoA <=> 3-Oxooctanoyl-CoA. (S)-3-Hydroxyoctanoyl-CoA + NAD+ <=> 3-Oxooctanoyl-CoA + NADH + H+ (R04745, EC 1.1.1.35). Catalysed by enoyl-CoA hydratase / 3-hydroxyacyl-CoA dehydrogenase / 3,2-trans-enoyl-CoA isomerase: ehhadh.
20. 3-Oxooctanoyl-CoA <=> Hexanoyl-CoA + Acetyl-CoA. Hexanoyl-CoA + Acetyl-CoA <=> CoA + 3-Oxooctanoyl-CoA (R04747, EC 2.3.1.16). Catalysed by acetyl-CoA acyltransferase 2: acaa2.
21. Hexanoyl-CoA => trans-Hex-2-enoyl-CoA. Hexanoyl-CoA + FAD <=> trans-Hex-2-enoyl-CoA + FADH2 (R04751, EC 1.3.3.6). Catalysed by acyl-CoA oxidase: acox3, acox1.
22. trans-Hex-2-enoyl-CoA <=> (S)-Hydroxyhexanoyl-CoA. (S)-Hydroxyhexanoyl-CoA <=> trans-Hex-2-enoyl-CoA + H2O (R04749, EC 4.2.1.17). Catalysed by enoyl-CoA hydratase / 3-hydroxyacyl-CoA dehydrogenase / 3,2-trans-enoyl-CoA isomerase: ehhadh.
23. (S)-Hydroxyhexanoyl-CoA <=> 3-Oxohexanoyl-CoA. (S)-Hydroxyhexanoyl-CoA + NAD+ <=> 3-Oxohexanoyl-CoA + NADH + H+ (R04748, EC 1.1.1.35). Catalysed by enoyl-CoA hydratase / 3-hydroxyacyl-CoA dehydrogenase / 3,2-trans-enoyl-CoA isomerase: ehhadh.
24. 3-Oxohexanoyl-CoA <=> Butanoyl-CoA + Acetyl-CoA. Acetyl-CoA + Butanoyl-CoA <=> CoA + 3-Oxohexanoyl-CoA (R01177, EC 2.3.1.16). Catalysed by acetyl-CoA acyltransferase 2: acaa2.
25. Butanoyl-CoA <=> Crotonoyl-CoA. Butanoyl-CoA + FAD <=> FADH2 + Crotonoyl-CoA (R01175, EC 1.3.3.6). Catalysed by acyl-CoA oxidase: acox3, acox1.
26. Crotonoyl-CoA <=> (S)-3-Hydroxybutanoyl-CoA. (S)-3-Hydroxybutanoyl-CoA <=> Crotonoyl-CoA + H2O (R03026, EC 4.2.1.17). Catalysed by enoyl-CoA hydratase / 3-hydroxyacyl-CoA dehydrogenase / 3,2-trans-enoyl-CoA isomerase: ehhadh.
27. (S)-3-Hydroxybutanoyl-CoA <=> Acetoacetyl-CoA. (S)-3-Hydroxybutanoyl-CoA + NAD+ <=> Acetoacetyl-CoA + NADH + H+ (R01975, EC 1.1.1.35). Catalysed by enoyl-CoA hydratase / 3-hydroxyacyl-CoA dehydrogenase / 3,2-trans-enoyl-CoA isomerase: ehhadh.
28. Acetoacetyl-CoA <=> Acetyl-CoA. 2 Acetyl-CoA <=> CoA + Acetoacetyl-CoA (R00238, EC 2.3.1.16). Catalysed by acetyl-CoA acyltransferase 2: acaa2.

## Reaction sequence 3 (genes listed for only part of it)
1. Acyl-CoA + Acetyl-CoA => 3-Oxoacyl-CoA. Acyl-CoA + Acetyl-CoA <=> CoA + 3-Oxoacyl-CoA (R00391, EC 2.3.1.16). Catalysed by acetyl-CoA acyltransferase 2: acaa2.
2. 3-Oxoacyl-CoA => (3S)-3-Hydroxyacyl-CoA. Reaction R01778.
3. (3S)-3-Hydroxyacyl-CoA => trans-2,3-Dehydroacyl-CoA. Reaction R02685.
4. trans-2,3-Dehydroacyl-CoA => Acyl-CoA. Acyl-CoA + NADP+ <=> trans-2,3-Dehydroacyl-CoA + NADPH + H+ (R07162, EC 1.3.1.38). Catalysed by mitochondrial enoyl-[acyl-carrier protein] reductase / trans-2-enoyl-CoA reductase: LOC306983393, mecr.
5. From the substrate of step 1: Butanoyl-CoA + Acetyl-CoA <=> 3-Oxohexanoyl-CoA. Reaction R01177 (acaa2), as in step 24 of reaction sequence 2.
6. 3-Oxohexanoyl-CoA <=> (S)-Hydroxyhexanoyl-CoA. Reaction R04748 (ehhadh), as in step 23 of reaction sequence 2.
7. (S)-Hydroxyhexanoyl-CoA <=> trans-Hex-2-enoyl-CoA. Reaction R04749 (ehhadh), as in step 22 of reaction sequence 2.
8. trans-Hex-2-enoyl-CoA => Hexanoyl-CoA. trans-Hex-2-enoyl-CoA + NADPH + H+ <=> Hexanoyl-CoA + NADP+ (R06985, EC 1.3.1.38). Catalysed by mitochondrial enoyl-[acyl-carrier protein] reductase / trans-2-enoyl-CoA reductase: LOC306983393, mecr.
9. Hexanoyl-CoA + Acetyl-CoA <=> 3-Oxooctanoyl-CoA. Reaction R04747 (acaa2), as in step 20 of reaction sequence 2.
10. 3-Oxooctanoyl-CoA <=> (S)-3-Hydroxyoctanoyl-CoA. Reaction R04745 (ehhadh), as in step 19 of reaction sequence 2.
11. (S)-3-Hydroxyoctanoyl-CoA <=> trans-Oct-2-enoyl-CoA. Reaction R04746 (ehhadh), as in step 18 of reaction sequence 2.
12. trans-Oct-2-enoyl-CoA => Octanoyl-CoA. Octanoyl-CoA + NADP+ <=> trans-Oct-2-enoyl-CoA + NADPH + H+ (R03776, EC 1.3.1.38). Catalysed by mitochondrial enoyl-[acyl-carrier protein] reductase / trans-2-enoyl-CoA reductase: LOC306983393, mecr.
13. Octanoyl-CoA + Acetyl-CoA <=> 3-Oxodecanoyl-CoA. Reaction R03778 (acaa2), as in step 16 of reaction sequence 2.
14. 3-Oxodecanoyl-CoA <=> (S)-Hydroxydecanoyl-CoA. Reaction R04743 (ehhadh), as in step 15 of reaction sequence 2.
15. (S)-Hydroxydecanoyl-CoA <=> trans-Dec-2-enoyl-CoA. Reaction R04744 (ehhadh), as in step 14 of reaction sequence 2.
16. trans-Dec-2-enoyl-CoA => Decanoyl-CoA. Decanoyl-CoA + NADP+ <=> trans-Dec-2-enoyl-CoA + NADPH + H+ (R04753, EC 1.3.1.38). Catalysed by mitochondrial enoyl-[acyl-carrier protein] reductase / trans-2-enoyl-CoA reductase: LOC306983393, mecr.
17. Decanoyl-CoA + Acetyl-CoA <=> 3-Oxododecanoyl-CoA. Reaction R04742 (acaa2), as in step 12 of reaction sequence 2.
18. 3-Oxododecanoyl-CoA <=> (S)-3-Hydroxydodecanoyl-CoA. Reaction R04741 (ehhadh), as in step 11 of reaction sequence 2.
19. (S)-3-Hydroxydodecanoyl-CoA <=> 2-trans-Dodecenoyl-CoA. Reaction R04170 (ehhadh), as in step 10 of reaction sequence 2.
20. 2-trans-Dodecenoyl-CoA => Lauroyl-CoA. Lauroyl-CoA + NADP+ <=> 2-trans-Dodecenoyl-CoA + NADPH + H+ (R03856, EC 1.3.1.38). Catalysed by mitochondrial enoyl-[acyl-carrier protein] reductase / trans-2-enoyl-CoA reductase: LOC306983393, mecr.
21. Lauroyl-CoA + Acetyl-CoA <=> 3-Oxotetradecanoyl-CoA. Reaction R03858 (acaa2), as in step 8 of reaction sequence 2.
22. 3-Oxotetradecanoyl-CoA <=> (S)-3-Hydroxytetradecanoyl-CoA. Reaction R04739 (ehhadh), as in step 7 of reaction sequence 2.
23. (S)-3-Hydroxytetradecanoyl-CoA <=> trans-Tetradec-2-enoyl-CoA. Reaction R04740 (ehhadh), as in step 6 of reaction sequence 2.
24. trans-Tetradec-2-enoyl-CoA => Tetradecanoyl-CoA. Tetradecanoyl-CoA + NADP+ <=> trans-Tetradec-2-enoyl-CoA + NADPH + H+ (R03989, EC 1.3.1.38). Catalysed by mitochondrial enoyl-[acyl-carrier protein] reductase / trans-2-enoyl-CoA reductase: LOC306983393, mecr.
25. Tetradecanoyl-CoA + Acetyl-CoA <=> 3-Oxopalmitoyl-CoA. Reaction R03991 (acaa2), as in step 4 of reaction sequence 2.
26. 3-Oxopalmitoyl-CoA <=> (S)-3-Hydroxyhexadecanoyl-CoA. Reaction R04737 (ehhadh), as in step 3 of reaction sequence 2.
27. (S)-3-Hydroxyhexadecanoyl-CoA <=> trans-Hexadec-2-enoyl-CoA. Reaction R04738 (ehhadh), as in step 2 of reaction sequence 2.
28. trans-Hexadec-2-enoyl-CoA => Palmitoyl-CoA. Palmitoyl-CoA + NADP+ <=> trans-Hexadec-2-enoyl-CoA + NADPH + H+ (R01278, EC 1.3.1.38). Catalysed by mitochondrial enoyl-[acyl-carrier protein] reductase / trans-2-enoyl-CoA reductase: LOC306983393, mecr.

## Reaction sequence 4 (genes listed for only part of it)
1. Acetyl-CoA => Malonyl-CoA. Reaction R00742.
2. Malonyl-CoA => Malonyl-[acyl-carrier protein]. Malonyl-CoA + Acyl-carrier protein <=> CoA + Malonyl-[acyl-carrier protein] (R01626, EC 2.3.1.85). Catalysed by fatty acid synthase, animal type: fasn.
3. From the substrate of step 1: Acetyl-CoA => Acetyl-[acyl-carrier protein]. Acetyl-CoA + Acyl-carrier protein <=> CoA + Acetyl-[acyl-carrier protein] (R01624, EC 2.3.1.85). Catalysed by fatty acid synthase, animal type: fasn.
4. Acetyl-[acyl-carrier protein] + Malonyl-[acyl-carrier protein] => Acetoacetyl-[acp]. Reaction R04355 (fasn, oxsm), as in step 1 of reaction sequence 1.

## Further reactions
  (6Z,9Z,12Z,15Z,18Z,21Z)-Tetracosahexaenoyl-CoA => (2E,6Z,9Z,12Z,15Z,18Z,21Z)-Tetracosaheptaenoyl-CoA. (6Z,9Z,12Z,15Z,18Z,21Z)-Tetracosahexaenoyl-CoA + Oxygen <=> (2E,6Z,9Z,12Z,15Z,18Z,21Z)-Tetracosaheptaenoyl-CoA + Hydrogen peroxide (R07934, EC 1.3.3.6). Catalysed by acyl-CoA oxidase: acox3, acox1.
  (6Z,9Z,12Z,15Z,18Z)-Tetracosapentaenoyl-CoA => (2E,6Z,9Z,12Z,15Z,18Z)-Tetracosahexaenoyl-CoA. (6Z,9Z,12Z,15Z,18Z)-Tetracosapentaenoyl-CoA + Oxygen <=> (2E,6Z,9Z,12Z,15Z,18Z)-Tetracosahexaenoyl-CoA + Hydrogen peroxide (R07950, EC 1.3.3.6). Catalysed by acyl-CoA oxidase: acox3, acox1.
  Hexadecanoic acid => Palmitoyl-CoA. ATP + Hexadecanoic acid + CoA <=> AMP + Palmitoyl-CoA + Diphosphate (R01280, EC 6.2.1.3). Catalysed by long-chain-fatty-acid---CoA ligase: acsl6 (306985224), acsl5 (306989632), acsl4b (306995273), acsl3a (306997011), acsl3b (306999086), acsl1a (307000978), acsl1b (307007662), acsl4a (307008171), acsl2 (307012128).
  Hexadecanoyl-[acp] => Hexadecanoic acid. Hexadecanoyl-[acp] + H2O <=> Acyl-carrier protein + Hexadecanoic acid (R01706, EC 2.3.1.85). Catalysed by fatty acid synthase, animal type: fasn.
  Hexadecanoyl-[acp] => 3-Oxostearoyl-[acp]. Hexadecanoyl-[acp] + Malonyl-[acyl-carrier protein] <=> 3-Oxostearoyl-[acp] + Acyl-carrier protein + CO2 (R07762, EC 2.3.1.179). Catalysed by 3-oxoacyl-[acyl-carrier-protein] synthase II: oxsm.
  Palmitoyl-CoA => Hexadecanoic acid. Palmitoyl-CoA + H2O <=> CoA + Hexadecanoic acid (R01274, EC 3.1.2.22). Catalysed by palmitoyl-protein thioesterase: ppt2b (306986615), ppt1 (306987534).
  Links Stearoyl-CoA and Oleoyl-CoA. Stearoyl-CoA + 2 Ferrocytochrome b5 + Oxygen + 2 H+ <=> Oleoyl-CoA + 2 Ferricytochrome b5 + 2 H2O (R02222, EC 1.14.19.1). Catalysed by stearoyl-CoA desaturase (Delta-9 desaturase): scd (306989553), scdb (307010479).

This pathway is Fatty acid metabolism - Phoxinus phoxinus (Eurasian minnow).
KEGG pathway pphx01212
Class: Pathway map

## Modules complete in this genome
  beta-Oxidation, acyl-CoA synthesis (M00086)
  Fatty acid biosynthesis, elongation (M00083)
  beta-Oxidation (M00087)
